One subsystem of 1019.4 (emmamglass/ProbioticsAndWomensHealth), a genome-scale metabolic model of Capnocytophaga sputigena: 5 reactions and 8 genes.
The model file names no subsystems; reactions are grouped by the subsystem or pathway that their identifiers have in BiGG, VMH, KEGG or MetaCyc, so a group may be only a fragment of its pathway.
Gene identifiers with a prefix, such as bfm:BP422_03770, appear to be sequence matches in KEGG and can belong to other species.

reaction | equation | compartment | EC | gene rule | PMID
Hexokinase | ATP + D-Glucose <=> ADP + H+ + D-glucose-6-phosphate | cytosol | 2.7.1.1, 2.7.1.2 | bfm:BP422_03770 or myl:C3E77_01360 | -
Dttp:Alpha-D-Glucose-1-Phosphate Thymidylyltransferase | Glucose-1-phosphate + TTP <=> PPi + dTDPglucose | cytosol | 2.7.7.24 | cspu:CGC55_03635 | -
Dtdp-Glucose 4,6-Dehydratase | dTDPglucose => dTDP-4-oxo-6-deoxy-D-glucose + H2O | cytosol | 4.2.1.46 | cspu:CGC55_05100 | -
dTDP-4-dehydro-6-deoxy-D-glucose 3,5-epimerase | dTDP-4-oxo-6-deoxy-D-glucose <=> dTDP-4-oxo-L-rhamnose | cytosol | 5.1.3.13 | cspu:CGC55_10235 or sti:Sthe_0980 or tnr:Thena_0395 | -
Dtdp-4-Dehydrorhamnose Reductase | NADPH + H+ + dTDP-4-oxo-L-rhamnose <=> dTDP-rhamnose + NADP | cytosol | 1.1.1.133 | cspu:CGC55_10870 | -

Subsystem: Streptomycin biosynthesis